Glyoxylate Metabolism in Kurthia massiliensis JC30T
Subsystem of EMBL GEMs Kurthia massiliensis JC30T, a genome-scale metabolic model of Kurthia massiliensis JC30T. It holds 3 reactions and 2 genes.
The model file names no subsystems; reactions are grouped by the subsystem or pathway that their identifiers have in BiGG, VMH, KEGG or MetaCyc, so a group may be only a fragment of its pathway.

1. Glycerate kinase (GLYCK), EC 2.7.1.31
   ATP + (R)-Glycerate => 3-Phospho-D-glycerate + ADP + H+  (cytosol)
   Genes: WP_010289726.1

2. Glycolate dehydrogenase (NAD) (GLYCLTDx), EC 1.1.1.79
   Glyoxylate + H+ + NADH => Glycolate + NAD+  (cytosol)
   Genes: WP_010287244.1

3. Glycolate dehydrogenase (NADP) (GLYCLTDy), EC 1.1.1.79
   Glyoxylate + H+ + NADPH => Glycolate + NADP+  (cytosol)
   Genes: WP_010287244.1

Genes: WP_010289726.1, WP_010287244.1